Sulfolipid Biosynthesis in an organism or community that the file does not name
Subsystem of ModelinRefCondition_dscl (SystemsBioinformatics/cbmpy), a genome-scale metabolic model of an organism or community that the file does not name. It holds 10 reactions.
The model file names no subsystems; reactions are grouped by the subsystem or pathway that their identifiers have in BiGG, VMH, KEGG or MetaCyc, so a group may be only a fragment of its pathway.

- H+ + UDPglucose + Sulfite => H2O + UDP-6-sulfoquinovose in the cytosol. UDP-6-sulfo-6-deoxyglucose sulfohydrolase (EC 3.13.1.1), no gene assigned.
- H2O + 1,2-Diacyl-sn-glycerol (dioctadec-9-12-dienoyl, n-C18_2) + UDP-6-sulfoquinovose => H+ + UDP + Sulfoquinovosyldiacylglycerol (n-C18_2) in the cytosol. sulfoquinovosyltransferase  (n-C18_2), no gene assigned.
- H2O + 1,2-Diacyl-sn-glycerol (dioctadecanoyl, n-C18_0) + UDP-6-sulfoquinovose => H+ + UDP + Sulfoquinovosyldiacylglycerol (n-C18_0) in the cytosol. sulfoquinovosyltransferase  (n-C18_0), no gene assigned.
- H2O + 1,2-Diacyl-sn-glycerol (dioctadec-9-enoyl, n-C18_1) + UDP-6-sulfoquinovose => H+ + UDP + Sulfoquinovosyldiacylglycerol (n-C18_1) in the cytosol. sulfoquinovosyltransferase  (n-C18_1), no gene assigned.
- H2O + 1,2-Diacyl-sn-glycerol (dioctadec-6-9-12-15-tetraenoyl, n-C18_4) + UDP-6-sulfoquinovose => H+ + UDP + Sulfoquinovosyldiacylglycerol (n-C18_4) in the cytosol. sulfoquinovosyltransferase  (n-C18_4), no gene assigned.
- H2O + 1,2-Diacyl-sn-glycerol (dioctadec-9-12-15-trienoyl, n-C18_3) + UDP-6-sulfoquinovose => H+ + UDP + Sulfoquinovosyldiacylglycerol (n-C18_3) in the cytosol. sulfoquinovosyltransferase  (n-C18_3), no gene assigned.
- H2O + 1,2-Diacyl-sn-glycerol (dihexadec-9-enoyl, n-C16_1) + UDP-6-sulfoquinovose => H+ + UDP + Sulfoquinovosyldiacylglycerol (n-C16_1) in the cytosol. sulfoquinovosyltransferase  (n-C16_1), no gene assigned.
- H2O + 1,2-Diacyl-sn-glycerol (dihexadecanoyl, n-C16_0) + UDP-6-sulfoquinovose => H+ + UDP + Sulfoquinovosyldiacylglycerol (n-C16_0) in the cytosol. sulfoquinovosyltransferase  (n-C16_0), no gene assigned.
- H2O + 1,2-Diacyl-sn-glycerol (dioctadec-11-enoyl, n-C18_1) + UDP-6-sulfoquinovose => H+ + UDP + Sulfoquinovosyldiacylglycerol (n-C18_1) in the cytosol. sulfoquinovosyltransferase  (n-C18_1), no gene assigned.
- H2O + 1,2-Diacyl-sn-glycerol (dioctadec-6-9-12-trienoyl, n-C18_3) + UDP-6-sulfoquinovose => H+ + UDP + Sulfoquinovosyldiacylglycerol (n-C18_3) in the cytosol. sulfoquinovosyltransferase  (n-C18_3), no gene assigned.